One subsystem of 1655.52 (emmamglass/PATHGENN), a genome-scale metabolic model of Actinomyces naeslundii: 17 reactions and 27 genes.
The model file names no subsystems; reactions are grouped by the subsystem or pathway that their identifiers have in BiGG, VMH, KEGG or MetaCyc, so a group may be only a fragment of its pathway.
The model names genes by KEGG entries, such as ane:AN27039_2003. These are probably homologs, not this organism's own genes.

1. Maltose alpha-D-glucosylmutase, EC 5.4.99.16
   Maltose <=> TRHL  (cytosol)
   Genes: ane:AN27039_2003

2. ADP-glucose: D-glucose 1-alpha-D-glucosyltransferase, EC 2.4.1.245
   ADPglucose + ALPHA-D-GLUCOSE <=> ADP + TRHL  (cytosol)
   Genes: ane:AN27039_0562

3. rxn11965, EC 2.7.1.69
   TRHL + Protein N-pros-phosphohistidine <=> Trehalose 6-phosphate + Protein histidine  (cytosol)
   Genes: ane:AN27039_2062

4. R06212, EC 2.7.1.69
   Sucrose + Protein N-pros-phosphohistidine <=> 6-Phosphosucrose + Protein histidine  (cytosol)
   Genes: ane:AN27039_2685 or lsj:LSJ_0103 or aos:AXE84_11120

5. Beta-Fructofuranosidase, EC 3.2.1.26
   H2O + 6-Phosphosucrose <=> D-glucose-6-phosphate + D-Fructose  (cytosol)
   Genes: aos:AXE84_11125 or aos:AXE84_10080

6. Protein-N(pai)-phosphohistidine:sugar N(pai)-phosphotransferase, EC 2.7.1.69
   Maltose + Protein N-pros-phosphohistidine <=> maltose-6-phosphate + Protein histidine  (cytosol)
   Genes: ane:AN27039_2062

7. 1,4-alpha-D-Glucan:orthophosphate alpha-D-glucosyltransferase, EC 2.4.1.1
   Glucose-1-phosphate + Amylose <=> Phosphate + Starch  (cytosol)
   Genes: avc:NCTC10951_01273 or ane:AN27039_1998 or actc:CHIBA101_0107 or ard:AXF14_04000

8. maltose glucohydrolase, EC 3.2.1.20
   H2O + Maltose <=> 2 ALPHA-D-GLUCOSE  (cytosol)
   Genes: aos:AXE84_10220 or pbp:STSP1_01651 or ane:AN27039_2097

9. R06088, EC 3.2.1.20, 3.2.1.26, 3.2.1.48
   H2O + Sucrose <=> FRUCTOSE + ALPHA-D-GLUCOSE  (cytosol)
   Genes: aos:AXE84_10220 or aos:AXE84_11125 or aos:AXE84_10080 or pbp:STSP1_01651 or ane:AN27039_2097

10. Isomaltose 6-alpha-D-glucanohydrolase, EC 3.2.1.10
   Brachiose + H2O <=> beta-D-Glucose + ALPHA-D-GLUCOSE  (cytosol)
   Genes: aos:AXE84_08430 or ane:AN27039_1967

11. Cellobiose Glucohydrolase, EC 3.2.1.21
   CELB + H2O <=> 2 beta-D-Glucose  (cytosol)
   Genes: noa:BKM31_32915 or ane:AN27039_0168 or aos:AXE84_01570

12. Hexokinase, EC 2.7.1.1, 2.7.1.4
   ATP + FRUCTOSE <=> ADP + H+ + 6-O-phosphonato-beta-D-fructofuranose  (cytosol)
   Genes: ane:AN27039_0509

13. ATP:alpha-maltose 1-phosphotransferase, EC 2.7.1.175
   ATP + Maltose <=> 4-O-alpha-D-glucopyranosyl-1-O-phosphonato-alpha-D-glucopyranose + ADP + H+  (cytosol)
   Genes: aos:AXE84_08565 or ane:AN27039_2002

14. D-Glucoside glucohydrolase, EC 3.2.1.21
   D-Glucoside + H2O <=> ROH + D-Glucose  (cytosol)
   Genes: noa:BKM31_32915 or ane:AN27039_0168 or aos:AXE84_01570

15. Adenosine Diphosphate Glucose Pyrophosphorylase, EC 2.7.7.27
   ATP + Glucose-1-phosphate => PPi + ADPglucose  (cytosol)
   Genes: ane:AN27039_2905 or ane:AN27039_2906

16. UDP glucuronic epimerase, EC 5.1.3.6
   UDPglucuronate <=> UDPgalacturonate  (cytosol)
   Genes: pbs:Plabr_0533

17. beta-D-Glucose 1-phosphate 1,6-phosphomutase, EC 5.4.2.6
   beta-D-Glucose 1-phosphate <=> beta-D-Glucose 6-phosphate  (cytosol)
   Genes: tau:Tola_2149

Subsystem: Starch and sucrose metabolism